Butanoate metabolism in an organism or community that the file does not name
Subsystem of 2774_or_mb1_mdr_rdr_dp_mb2_lib_bz_fix (JorgeAEP/JorgeEspejel_MasterThesis), a genome-scale metabolic model of an organism or community that the file does not name. It holds 12 reactions and 16 genes.
The model file names no subsystems; reactions are grouped by the subsystem or pathway that their identifiers have in BiGG, VMH, KEGG or MetaCyc, so a group may be only a fragment of its pathway.

reaction | equation | compartment | EC | gene rule | PMID
AAAN | Acetaldehyde + Acetyl-CoA + H+ + NADH ⇌ S-acetoin + CoA + NAD+ | cytosol | - | LFDGHD_02063 | -
BDH: 3-HYDROXYBUTYRATE-DEHYDROGENASE-RXN | (R)-3-Hydroxybutanoate + NAD+ ⇌ Acetoacetate + H+ + NADH | cytosol | 1.1.1.30 | LFDGHD_04061 | -
BTS: Butanol synthase | Butanal + H+ + NADH ⇌ 1-Butanol + NAD+ | cytosol | 1.1.1.- | LFDGHD_00243 or LFDGHD_00383 or LFDGHD_01787 or LFDGHD_03328 or LFDGHD_03569 or LFDGHD_03942 | -
BTS_nadph: Butanol synthase (NADPH) | Butanal + H+ + NADPH → 1-Butanol + NADP+ | cytosol | 1.1.1.-, 1.1.1.1, 1.1.1.188, 1.1.1.2, 1.1.1.21 | - | -
HBCO_nadp: 3-Hydroxybutanoyl-CoA:NADP+ oxidoreductase | Acetoacetyl-CoA + H+ + NADPH ⇌ (S)-3-Hydroxybutanoyl-CoA + NADP+ | cytosol | 1.1.1.157, 1.1.1.35 | LFDGHD_01712 | -
HCO3E: HCO3 equilibration reaction | CO2 + H2O ⇌ H+ + Bicarbonate | cytosol | 4.2.1.1 | LFDGHD_02526 or LFDGHD_02527 (can also be spontaneous) | -
T2ECR | Crotonoyl-CoA + H+ + NADPH → Butanoyl-CoA + NADP+ | cytosol | - | LFDGHD_02819 | -
VACOAI_2 | 4 H+ + Vinylacetyl-CoA ⇌ Crotonyl-CoA | cytosol | - | - | -
ACTD: Acetoin dehydrogenase | R Acetoin + NAD+ → Diacetyl + H+ + NADH | cytosol | 1.1.1.303 | LFDGHD_01696 or LFDGHD_02403 or LFDGHD_02933 | -
ACTD_1 | Diacetyl + NADH + H+ → R Acetoin + NAD+ | cytosol | - | LFDGHD_02261 | -
ACTDa: Acetoin dehydrogenase | R Acetoin + NADP+ → Diacetyl + H+ + NADPH | cytosol | - | LFDGHD_02403 or LFDGHD_02933 | -
SAOR | Diacetyl + NADH + H+ → S-acetoin + NAD+ | cytosol | - | LFDGHD_02261 | -